M_xanthus_model_V3 (BondonMickael/M_xanthus-E_coli-Predation): Phenylalanine, tyrosine and tryptophan biosynthesis
Organism: an organism or community that the file does not name
18 reactions and 24 genes.
The model file names no subsystems; reactions are grouped by the subsystem or pathway that their identifiers have in BiGG, VMH, KEGG or MetaCyc, so a group may be only a fragment of its pathway.

- ATP + Shikimate → ADP + H+ + 3-phosphoshikimate in the cytosol. ATP:shikimate 3-phosphotransferase (EC 2.7.1.71), encoded by MXAN_3524.
- Phosphoenolpyruvate + 3-phosphoshikimate ⇌ 5-O--1-Carboxyvinyl-3-phosphoshikimate + Phosphate in the cytosol. Phosphoenolpyruvate:3-phosphoshikimate 5-O-(1-carboxyvinyl)-transferase [c] (EC 2.5.1.19), encoded by MXAN_3520.
- 5-O--1-Carboxyvinyl-3-phosphoshikimate → Chorismate + Phosphate in the cytosol. 5-O-(1-Carboxyvinyl)-3-phosphoshikimate phosphate-lyase (chorismate-forming) [c] (EC 4.2.3.5), encoded by MXAN_3522.
- Chorismate + L-Glutamine → Anthranilate + L-Glutamate + H+ + Pyruvate in the cytosol. Chorismate pyruvate-lyase (amino-accepting) (EC 4.1.3.27), encoded by MXAN_6072 and MXAN_6071.
- H+ + PPi + N-5-phosphoribosyl-anthranilate ⇌ Anthranilate + PRPP in the cytosol. N-(5-Phospho-D-ribosyl)anthranilate:pyrophosphate phosphoribosyl-transferase [c] (EC 2.4.2.18), encoded by MXAN_6062.
- Chorismate → Prephenate in the cytosol. Chorismate pyruvatemutase (EC 5.4.99.5), encoded by (MXAN_3220 and MXAN_3221) or (MXAN_3221 and MXAN_5840).
- NAD + Prephenate → p-hydroxyphenylpyruvate + CO2 + NADH in the cytosol. Prephenate:NAD+ oxidoreductase(decarboxylating) (EC 1.3.1.12), encoded by MXAN_5840 or MXAN_3520.
- NADP + Prephenate → p-hydroxyphenylpyruvate + CO2 + NADPH in the cytosol. Prephenate:NADP+ oxidoreductase(decarboxylating) (EC 1.3.1.13), encoded by MXAN_5840.
- H+ + Prephenate → CO2 + H2O + Phenylpyruvate in the cytosol. prephenate hydro-lyase (decarboxylating; phenylpyruvate-forming) [c] (EC 4.2.1.91, 4.2.1.51), encoded by (MXAN_3220 and MXAN_3221) or (MXAN_3221 and MXAN_5840).
- Chorismate + NH3 → Anthranilate + H2O + H+ + Pyruvate in the cytosol. chorismate pyruvate-lyase (amino-accepting; anthranilate-forming) [c] (EC 4.1.3.27), encoded by MXAN_6072 and MXAN_6071.
- NADP + Shikimate ⇌ 3-Dehydroshikimate + H+ + NADPH in the cytosol. Shikimate:NADP+ 3-oxidoreductase [c] (EC 1.1.1.282, 1.1.1.25), encoded by MXAN_3523.
- N-5-phosphoribosyl-anthranilate ⇌ 1-(2-carboxyphenylamino)-1-deoxyribulose 5-phosphate in the cytosol. N-(5-Phospho-beta-D-ribosyl)anthranilate ketol-isomerase (EC 5.3.1.24), encoded by MXAN_6064.
- 1-(2-carboxyphenylamino)-1-deoxyribulose 5-phosphate + H+ → Indoleglycerol phosphate + CO2 + H2O in the cytosol. 1-(2-Carboxyphenylamino)-1-deoxy-D-ribulose-5-phosphate carboxy-lyase(cyclizing) [c] (EC 4.1.1.48), encoded by MXAN_6063.
- Indoleglycerol phosphate ⇌ Glyceraldehyde3-phosphate + indol in the cytosol. (1S,2R)-1-C-(indol-3-yl)glycerol 3-phosphate D-glyceraldehyde-3-phosphate-lyase [c] (EC 4.2.1.20, 4.1.2.8), encoded by MXAN_0059 and MXAN_0881 and MXAN_6577 and MXAN_5414 and MXAN_6065 and MXAN_6066.
- indol + L-Serine ⇌ H2O + L-Tryptophan in the cytosol. L-serine hydro-lyase (adding indole; L-tryptophan-forming) [c] (EC 4.2.1.20, 4.2.1.122), encoded by MXAN_0059 and MXAN_0881 and MXAN_6577 and MXAN_5414 and MXAN_6065 and MXAN_6066.
- D-Erythrose4-phosphate + H2O + Phosphoenolpyruvate → DAHP + Phosphate in the cytosol. Phosphoenolpyruvate:D-erythrose-4-phosphate C-(1-carboxyvinyl)transferase (phosphate hydrolysing, 2-carboxy-2-oxoethyl-forming) [c] (EC 4.1.2.15, 2.5.1.54), encoded by MXAN_3642 and MXAN_3526 and MXAN_3219 and MXAN_6061.
- DAHP → 5-Dehydroquinate + Phosphate in the cytosol. 2-Dehydro-3-deoxy-D-arabino-heptonate 7-phosphate phosphate-lyase (cyclyzing) [c] (EC 4.2.3.4), encoded by MXAN_3521.
- 5-Dehydroquinate → 3-Dehydroshikimate + H2O in the cytosol. 3-Dehydroquinate hydro-lyase (EC 4.2.1.10), encoded by MXAN_1400.

Genes: MXAN_0059, MXAN_0881, MXAN_6577, MXAN_5414, MXAN_6065, MXAN_6066, MXAN_3524, MXAN_5840, MXAN_3520, MXAN_3521, MXAN_6072, MXAN_6071, MXAN_3220, MXAN_3221, MXAN_3523, MXAN_3522, MXAN_6064, MXAN_6062, MXAN_1400, MXAN_3642, MXAN_3526, MXAN_3219, MXAN_6061, MXAN_6063